iMM1415 (opencobra/m_model_collection): Transport, extracellular (part 1 of 3)
Organism: Mus musculus
486 reactions and 151 genes.
The model file names no subsystems; reactions are grouped by the subsystem or pathway that their identifiers have in BiGG, VMH, KEGG or MetaCyc, so a group may be only a fragment of its pathway.

- H2O [cytosol] + ATP C10H12N5O13P3 [cytosol] + 1 Methylnicotinamide C7H9N2O [cytosol] → Phosphate [cytosol] + H+ [cytosol] + ADP C10H12N5O10P2 [cytosol] + 1 Methylnicotinamide C7H9N2O [extracellular]. N1-Methylnicotinamide transport, no gene assigned.
- 2,4 dihydroxy nitrophenol [extracellular] ⇌ 2,4 dihydroxy nitrophenol [cytosol]. Xenobiotic transport, no gene assigned.
- H+ [extracellular] + 2 Hydroxybutyrate C4H7O3 [extracellular] ⇌ 2 Hydroxybutyrate C4H7O3 [cytosol] + H+ [cytosol]. 2 hydroxybutyrate cotransport with proton, encoded by Slc16a3 or Slc16a7 or Slc16a1.
- 2-Methylcitrate [cytosol] ⇌ 2-Methylcitrate [extracellular]. 2-methylcitrate transport via diffusion, no gene assigned.
- 3,4-Dihydroxyphenylethyleneglycol [cytosol] ⇌ 3,4-Dihydroxyphenylethyleneglycol [extracellular]. 3,4-Dihydroxyphenylethyleneglycol transport (diffusion), no gene assigned.
- L-3-Amino-isobutanoate [cytosol] → L-3-Amino-isobutanoate [extracellular]. 3-amino-isobutyrate transport, no gene assigned.
- 3-Methylimidazoleacetic acid [cytosol] ⇌ 3-Methylimidazoleacetic acid [extracellular]. 3MLDA extracellular transport via diffusion, no gene assigned.
- 4hdebrisoquine c [extracellular] ⇌ 4hdebrisoquine c [cytosol]. Xenobiotic transport, no gene assigned.
- 4-Methylpentanal [cytosol] ⇌ 4-Methylpentanal [extracellular]. 4-methylpentanal transport, no gene assigned.
- 4mtolbutamide c [extracellular] ⇌ 4mtolbutamide c [cytosol]. Xenobiotic transport, no gene assigned.
- 4-Nitrophenyl sulfate [extracellular] ⇌ 4-Nitrophenyl sulfate [cytosol]. Xenobiotic transport, no gene assigned.
- 4-Nitrophenol [extracellular] ⇌ 4-Nitrophenol [cytosol]. Xenobiotic transport, no gene assigned.
- H2O [cytosol] + ATP C10H12N5O13P3 [cytosol] + 4-Pyridoxate [cytosol] → 4-Pyridoxate [extracellular] + Phosphate [cytosol] + H+ [cytosol] + ADP C10H12N5O10P2 [cytosol]. 4-Pyridoxal secretion, no gene assigned.
- H2O [cytosol] + 5alpha-Dihydrotestosterone glucuronide [cytosol] + ATP C10H12N5O13P3 [cytosol] → Phosphate [cytosol] + H+ [cytosol] + ADP C10H12N5O10P2 [cytosol] + 5alpha-Dihydrotestosterone glucuronide [extracellular]. Glucuronidated compound transport, encoded by Abcc1.
- 5alpha-Dihydrotestosterone sulfate [cytosol] ⇌ 5alpha-Dihydrotestosterone sulfate [extracellular]. Sulfonated testosterone transport, no gene assigned.
- 5alpha-Dihydrotestosterone [extracellular] ⇌ 5alpha-Dihydrotestosterone [cytosol]. 5 alpha dihydrotesterone transport, no gene assigned.
- 5homeprazole c [extracellular] ⇌ 5homeprazole c [cytosol]. Xenobiotic transport, no gene assigned.
- 2 H2O [cytosol] + 3 5-Hydroxy-L-tryptophan [cytosol] + 2 ATP C10H12N5O13P3 [cytosol] → 2 Phosphate [cytosol] + 2 H+ [cytosol] + 2 ADP C10H12N5O10P2 [cytosol] + 3 5-Hydroxy-L-tryptophan [extracellular]. 5-hydroxy-L-tryptophan secretion via secretory vesicle (ATP driven), encoded by Slc18a1 or Slc18a2.
- 6 beta hydroxy testosterone [cytosol] ⇌ 6 beta hydroxy testosterone [extracellular]. Hydroxylated testosterone transport, no gene assigned.
- Acetoacetate [extracellular] + H+ [extracellular] ⇌ H+ [cytosol] + Acetoacetate [cytosol]. Acetoacetate transport via proton symport, encoded by Slc16a1 or Slc16a7.
- Acetaldehyde [extracellular] ⇌ Acetaldehyde [cytosol]. Acetaldehyde reversible transport, no gene assigned.
- Acetyl-CoA [cytosol] ⇌ Acetyl-CoA [Golgi]. Acetyl-coa transport, encoded by Slc33a1.
- Acetone [extracellular] + H+ [extracellular] ⇌ H+ [cytosol] + Acetone [cytosol]. Acetone transport via proton symport, encoded by Slc16a1 or Slc16a3 or Slc16a7.
- Type IIIA glycolipid [extracellular] ⇌ Type IIIA glycolipid [cytosol]. Blood group intracellular transport, no gene assigned.
- Type IIIAb [extracellular] ⇌ Type IIIAb [cytosol]. Blood group intracellular transport, no gene assigned.
- 2 H2O [cytosol] + 3 Acetylcholine [cytosol] + 2 ATP C10H12N5O13P3 [cytosol] → 2 Phosphate [cytosol] + 2 H+ [cytosol] + 2 ADP C10H12N5O10P2 [cytosol] + 3 Acetylcholine [extracellular]. Acetylcholine secretion via secretory vesicle (ATP driven), encoded by Slc18a3.
- Sialyl (1,3) sialyl (2,6) galactosylgloboside (homo sapiens) [cytosol] ⇌ Sialyl (1,3) sialyl (2,6) galactosylgloboside (homo sapiens) [extracellular]. ACN13ACNGALGBSIDEte, no gene assigned.
- Sialyl (2,3) sialyl (2,6) galactosylgloboside (homo sapiens) [cytosol] ⇌ Sialyl (2,3) sialyl (2,6) galactosylgloboside (homo sapiens) [extracellular]. ACN23ACNGALGBSIDEte, no gene assigned.
- 3',8'-LD1 [extracellular] ⇌ 3',8'-LD1 [cytosol]. Blood group intracellular transport, no gene assigned.
- Disialyl galactosylgloboside (homo sapiens) [cytosol] ⇌ Disialyl galactosylgloboside (homo sapiens) [extracellular]. ACNACNGALGBSIDEte, no gene assigned.
- VI3NeuAc-nLc6Cer [extracellular] ⇌ VI3NeuAc-nLc6Cer [cytosol]. Blood group intracellular transport, no gene assigned.
- H+ [extracellular] + Acetate [extracellular] ⇌ Acetate [cytosol] + H+ [cytosol]. Acetate reversible transport via proton symport, no gene assigned.
- Adenine [extracellular] ⇌ Adenine [cytosol]. Adenine transport via diffusion, encoded by Slc29a2.
- Adenosine [extracellular] ⇌ Adenosine [cytosol]. Adenosine facilated transport in cytosol, encoded by Slc29a2 or Slc29a1.
- Adenosine [extracellular] + Sodium [extracellular] → Sodium [cytosol] + Adenosine [cytosol]. Adenosine transport (Na/Adn cotransport), encoded by Slc28a1 or Slc28a1 or Slc28a3 or Slc28a2.
- Adenosine [extracellular] + 2 Sodium [extracellular] → 2 Sodium [cytosol] + Adenosine [cytosol]. Adenosine transport (1:2 Na/Adn cotransport), encoded by Slc28a3.
- ADPribose C15H21N5O14P2 [extracellular] → ADPribose C15H21N5O14P2 [cytosol]. ADPribose transport, encoded by Cd38.
- 2 H2O [cytosol] + 3 Adrenaline [cytosol] + 2 ATP C10H12N5O13P3 [cytosol] → 2 Phosphate [cytosol] + 2 H+ [cytosol] + 2 ADP C10H12N5O10P2 [cytosol] + 3 Adrenaline [extracellular]. Adrenaline secretion via secretory vesicle (ATP driven), encoded by Slc18a1 or Slc18a2.
- Aflatoxin c [extracellular] ⇌ Aflatoxin c [cytosol]. Xenobiotic transport, no gene assigned.
- H2O [cytosol] + Etiocholan-3alpha-ol-17-one 3-glucuronide [cytosol] + ATP C10H12N5O13P3 [cytosol] → Phosphate [cytosol] + H+ [cytosol] + ADP C10H12N5O10P2 [cytosol] + Etiocholan-3alpha-ol-17-one 3-glucuronide [extracellular]. Glucuronidated compound transport, encoded by Abcc1.
- 1-alkyl 2-lysoglycerol 3-phosphocholine [extracellular] ⇌ 1-alkyl 2-lysoglycerol 3-phosphocholine [cytosol]. 1-Alkyl 2-Acylglycerol 3-Phosphocholine Transport, Vescicular, no gene assigned.
- 2-Oxoglutarate [extracellular] + 3 Sodium [extracellular] ⇌ 3 Sodium [cytosol] + 2-Oxoglutarate [cytosol]. AKG transport via sodium symport, encoded by Slc13a3 or Slc13a3.
- Aldstrn c [cytosol] ⇌ Aldstrn c [extracellular]. Aldosterone transport, no gene assigned.
- H2O [cytosol] + Androsterone glucuronide [cytosol] + ATP C10H12N5O13P3 [cytosol] → Phosphate [cytosol] + H+ [cytosol] + ADP C10H12N5O10P2 [cytosol] + Androsterone glucuronide [extracellular]. Glucuronidated compound transport, encoded by Abcc1.
- Andrstrn c [extracellular] ⇌ Andrstrn c [cytosol]. Androsterone transport, no gene assigned.
- Antipyrene c [extracellular] ⇌ Antipyrene c [cytosol]. Xenobiotic transport, no gene assigned.
- Alpha-Pinene-oxide [extracellular] ⇌ Alpha-Pinene-oxide [cytosol]. Xenobiotic transport, no gene assigned.
- (+)-alpha-Pinene [extracellular] ⇌ (+)-alpha-Pinene [cytosol]. Xenobiotic transport, no gene assigned.
- 20alpha-Hydroxyprogesterone [extracellular] ⇌ 20alpha-Hydroxyprogesterone [cytosol]. Hydroxyprogesterone transport, no gene assigned.
- Aquacob(III)alamin [extracellular] → Aquacob(III)alamin [cytosol]. Aquacob(III)alamin uptake, no gene assigned.
- L-Arginine [extracellular] + Sodium [extracellular] → Sodium [cytosol] + L-Arginine [cytosol]. L-arginine transport in via sodium symport, encoded by Slc6a14.
- L-Ascorbate [extracellular] ⇌ L-Ascorbate [cytosol]. L-ascorbate transport via facilitated diffusion, no gene assigned.
- L-Ascorbate [extracellular] + Sodium [extracellular] ⇌ Sodium [cytosol] + L-Ascorbate [cytosol]. L-ascorbate transport via proton symport, encoded by Slc23a2 or Slc23a1 or Slc23a2 or Slc23a1.
- Alpha-Tocopherol [extracellular] → Alpha-Tocopherol [cytosol]. Alpha-Tocopherol (Vit. E) transport, no gene assigned.
- Alpha-Tocotrienol [extracellular] → Alpha-Tocotrienol [cytosol]. Alpha-tocotrienol (Vit. E) transport, no gene assigned.
- H2O [cytosol] + 3 ala__B [cytosol] + ATP C10H12N5O13P3 [cytosol] → Phosphate [cytosol] + 3 ala__B [extracellular] + H+ [cytosol] + ADP C10H12N5O10P2 [cytosol]. B-alanine secretion via secretory vesicle (ATP driven), encoded by Slc32a1.
- H+ [extracellular] + (R)-3-Hydroxybutanoate [extracellular] ⇌ (R)-3-Hydroxybutanoate [cytosol] + H+ [cytosol]. (R)-3-Hydroxybutanoate transport via H+ symport, no gene assigned.
- H2O [cytosol] + ATP C10H12N5O13P3 [cytosol] + Bilirubin beta-diglucuronide [cytosol] → Bilirubin beta-diglucuronide [extracellular] + H+ [cytosol] + ADP C10H12N5O10P2 [cytosol] + Phosphate [cytosol]. Bilirubin beta-diglucuronide transport MDR, encoded by Abcc1.
- Bilirubin monoglucuronide [cytosol] + H2O [cytosol] + ATP C10H12N5O13P3 [cytosol] → Phosphate [cytosol] + H+ [cytosol] + ADP C10H12N5O10P2 [cytosol] + Bilirubin monoglucuronide [extracellular]. Bilirubin monoglucuronide transport MDR, encoded by Abcc1.
- H+ [extracellular] + Biotin [extracellular] ⇌ Biotin [cytosol] + H+ [cytosol]. BTNt2, encoded by Slc16a1.
- H2O [cytosol] + 2 Sodium [extracellular] + ATP C10H12N5O13P3 [cytosol] + Biotin [extracellular] → Phosphate [cytosol] + H+ [cytosol] + ADP C10H12N5O10P2 [cytosol] + 2 Sodium [cytosol] + Biotin [cytosol]. Biotin transport via sodium symport, encoded by Slc5a6.
- H+ [cytosol] + Biotin [extracellular] → Biotin [cytosol] + H+ [extracellular]. Biotin uptake (antiport), encoded by Slc19a3.
- Butyrate (n-C4:0) [extracellular] + H+ [extracellular] ⇌ H+ [cytosol] + Butyrate (n-C4:0) [cytosol]. Butyrate transport via proton symport, reversible, encoded by Slc16a1.
- Beta-Tocopherol [extracellular] → Beta-Tocopherol [cytosol]. Beta-Tocopherol (Vit. E) transport, no gene assigned.
- Benzoate [extracellular] ⇌ Benzoate [cytosol]. Benzoate transport (diffusion), no gene assigned.
- H2O [cytosol] + ATP C10H12N5O13P3 [cytosol] + CAMP C10H11N5O6P [cytosol] → CAMP C10H11N5O6P [extracellular] + Phosphate [cytosol] + H+ [cytosol] + ADP C10H12N5O10P2 [cytosol]. CAMP transport (ATP-dependent), encoded by Abcc4 or Abcc5 or Abcc5.
- Beta-Carotene [extracellular] ⇌ Beta-Carotene [cytosol]. Beta-carotene transport via diffusion, no gene assigned.
- (-)-trans-carveol [extracellular] ⇌ (-)-trans-carveol [cytosol]. Xenobiotic transport, no gene assigned.
- Calcitroic acid (D3) [cytosol] → Calcitroic acid (D3) [extracellular]. Calcitroic acid transport from cytosol, no gene assigned.
- 2 H+ [extracellular] + Cys Gly C5H10N2O3S [extracellular] → Cys Gly C5H10N2O3S [cytosol] + 2 H+ [cytosol]. Cys-Gly transport in via proton symport, encoded by Slc15a2.
- H2O [cytosol] + ATP C10H12N5O13P3 [cytosol] + 3',5'-Cyclic GMP [cytosol] → Phosphate [cytosol] + 3',5'-Cyclic GMP [extracellular] + ADP C10H12N5O10P2 [cytosol] + H+ [cytosol]. CGMP transport (ATP-dependent), encoded by Abcc4 or Abcc5 or Abcc5.
- Choline C5H14NO [extracellular] + Sodium [extracellular] ⇌ Sodium [cytosol] + Choline C5H14NO [cytosol]. Choline, sodium cotransport, encoded by Slc5a7.
- Choline C5H14NO [extracellular] ⇌ Choline C5H14NO [cytosol]. Choline uniport, encoded by Slc22a2 or Slc22a5 or Slc22a2.
- H2O [cytosol] + Chsterol c [cytosol] + ATP C10H12N5O13P3 [cytosol] → Phosphate [cytosol] + H+ [cytosol] + ADP C10H12N5O10P2 [cytosol] + Chsterol c [extracellular]. Cholesterol efflux (ATP depedent), encoded by Abca1.
- Citrate [extracellular] + 2 Sodium [extracellular] ⇌ 2 Sodium [cytosol] + Citrate [cytosol]. Citrate transport via sodium symport, encoded by Slc13a2.
- Citrate [extracellular] + 4 Sodium [extracellular] ⇌ 4 Sodium [cytosol] + Citrate [cytosol]. Citrate transport via sodium symport, encoded by Slc13a5.
- Clupanodonic acid [extracellular] ⇌ Clupanodonic acid [cytosol]. Fatty acid transport via diffusion, no gene assigned.
- CO2 [extracellular] ⇌ CO2 [cytosol]. CO2 transporter via diffusion, no gene assigned.
- Coumarin; 2H-1-Benzopyran-2-one [extracellular] ⇌ Coumarin; 2H-1-Benzopyran-2-one [cytosol]. Xenobiotic transport, no gene assigned.
- Carbon monoxide [cytosol] ⇌ Carbon monoxide [extracellular]. CO transporter via diffusion, no gene assigned.
- Ceramide 1-phosphate [cytosol] ⇌ Ceramide 1-phosphate [extracellular]. Crmp hs transport, no gene assigned.
- Crtsl c [extracellular] ⇌ Crtsl c [cytosol]. Cortisol transport, no gene assigned.
- Corticosterone [extracellular] ⇌ Corticosterone [cytosol]. Corticosterone transport, no gene assigned.
- Cytosine [extracellular] ⇌ Cytosine [cytosol]. Cytosine transport via facilated diffusion, encoded by Slc29a2.
- Chondroitin sulfate A (GalNAc4S-GlcA) proteoglycan [Golgi] → Chondroitin sulfate A (GalNAc4S-GlcA) proteoglycan [extracellular]. Chondroitin sulfate A transport, golgi to extracellular, no gene assigned.
- Chondroitin sulfate B / dermatan sulfate (IdoA2S-GalNAc4S) proteoglycan [Golgi] → Chondroitin sulfate B / dermatan sulfate (IdoA2S-GalNAc4S) proteoglycan [extracellular]. Chondroitin sulfate B transport, golgi to extracellular, no gene assigned.
- Chondroitin sulfate C (GalNAc6S-GlcA) proteoglycan [Golgi] → Chondroitin sulfate C (GalNAc6S-GlcA) proteoglycan [extracellular]. Chondroitin sulfate C transport, golgi to extracellular, no gene assigned.
- Chondroitin sulfate D (GlcNAc6S-GlcA2S) proteoglycan [Golgi] → Chondroitin sulfate D (GlcNAc6S-GlcA2S) proteoglycan [extracellular]. Chondroitin sulfate D transport, golgi to extracellular, no gene assigned.
- Chondroitin sulfate E (GalNAc4,6diS-GlcA) proteoglycan [Golgi] → Chondroitin sulfate E (GalNAc4,6diS-GlcA) proteoglycan [extracellular]. Chondroitin sulfate E transport, golgi to extracellular, no gene assigned.
- Hydrogen cyanide [extracellular] ⇌ Hydrogen cyanide [cytosol]. Cyanide transport via diffusion (extracellular to cytosol), no gene assigned.
- Cytidine [extracellular] ⇌ Cytidine [cytosol]. Cytidine facilated transport in cytosol, encoded by Slc29a2 or Slc29a1.
- Cytidine [extracellular] + Sodium [extracellular] → Sodium [cytosol] + Cytidine [cytosol]. Cytidine transport in via sodium symport, encoded by Slc28a1 or Slc28a1 or Slc28a3.
- Cytidine [extracellular] + 2 Sodium [extracellular] → 2 Sodium [cytosol] + Cytidine [cytosol]. Cytidine transport (1:2 Na/cytd cotransport), encoded by Slc28a3.
- dad__2 [extracellular] ⇌ dad__2 [cytosol]. Deoxyadenosine transport via diffusion, no gene assigned.
- Diacylglycerol (homo sapiens) [extracellular] ⇌ Diacylglycerol (homo sapiens) [cytosol]. Diacylglycerol Transport, no gene assigned.
- Docosa-4,7,10,13,16-pentaenoic acid (n-6) [extracellular] ⇌ Docosa-4,7,10,13,16-pentaenoic acid (n-6) [cytosol]. Fatty acid transport via diffusion, no gene assigned.
- Deoxycytidine [extracellular] ⇌ Deoxycytidine [cytosol]. Deoxycytidine transport via diffusion, no gene assigned.
- Debrisoquine c [extracellular] ⇌ Debrisoquine c [cytosol]. DEBRISOQUINEt, encoded by Slc22a2 or Slc22a2.
- Chenodeoxyglycocholate [extracellular] ⇌ Chenodeoxyglycocholate [cytosol]. Bile acid intracellular transport, no gene assigned.
- Deoxyguanosine [extracellular] ⇌ Deoxyguanosine [cytosol]. Deoyguanosine transport via diffusion, no gene assigned.
- Dehydroascorbate [extracellular] ⇌ Dehydroascorbate [cytosol]. Dehydroascorbate transport (uniport), encoded by Slc2a3 or Slc2a1 or Slc2a4.
- Dehydroepiandrosterone sulfate [endoplasmic reticulum] ⇌ Dehydroepiandrosterone sulfate [cytosol]. Dheas intracellular transport, no gene assigned.
- Digalactosylceramidesulfate [cytosol] ⇌ Digalactosylceramidesulfate [extracellular]. Transport of Digalactosylceramidesulfate, no gene assigned.
- Deoxyinosine [extracellular] ⇌ Deoxyinosine [cytosol]. Deoxyinosine transport via diffusion, no gene assigned.
- Dihomo-gamma-linolenic acid (n-6) [extracellular] ⇌ Dihomo-gamma-linolenic acid (n-6) [cytosol]. Fatty acid transport via diffusion, no gene assigned.
- Dmantipyrine c [extracellular] ⇌ Dmantipyrine c [cytosol]. Xenobiotic transport, no gene assigned.
- 2,6 dimethylheptanoyl carnitine [cytosol] ⇌ 2,6 dimethylheptanoyl carnitine [extracellular]. 2,6 dimethylheptanoyl carnitine transport, no gene assigned.
- Dopamine 3-O-sulfate [cytosol] → Dopamine 3-O-sulfate [extracellular]. Dopamine 3-0-sulfate transport (diffusion), no gene assigned.
- Deoxyribose C5H10O4 [extracellular] ⇌ Deoxyribose C5H10O4 [cytosol]. Deoxyribose transport via diffusion, no gene assigned.
- Deoxyuridine [extracellular] ⇌ Deoxyuridine [cytosol]. Deoxyuridine transport via diffusion, no gene assigned.
- 8,9 epxoy aflatoxin B1 [extracellular] ⇌ 8,9 epxoy aflatoxin B1 [cytosol]. Xenobiotic transport, no gene assigned.
- Hydroxylated ebastine [extracellular] ⇌ Hydroxylated ebastine [cytosol]. Xenobiotic transport, no gene assigned.
- Ebastine c [extracellular] ⇌ Ebastine c [cytosol]. Xenobiotic transport, no gene assigned.
- Eicosatetranoic acid [extracellular] ⇌ Eicosatetranoic acid [cytosol]. Fatty acid transport via diffusion, no gene assigned.
- Elaidic acid [extracellular] ⇌ Elaidic acid [cytosol]. Fatty acid transport via diffusion, no gene assigned.
- H2O [cytosol] + 17beta-estradiol 3-glucosiduronic acid [cytosol] + ATP C10H12N5O13P3 [cytosol] → Phosphate [cytosol] + H+ [cytosol] + ADP C10H12N5O10P2 [cytosol] + 17beta-estradiol 3-glucosiduronic acid [extracellular]. 17-beta-D-glucuronide transport (ATP-dependent), encoded by Abcc4.
- Estradiol c [extracellular] ⇌ Estradiol c [cytosol]. Transport of Estradiol, no gene assigned.
- H2O [cytosol] + 16-Glucuronide-estriol [cytosol] + ATP C10H12N5O13P3 [cytosol] → 16-Glucuronide-estriol [extracellular] + Phosphate [cytosol] + H+ [cytosol] + ADP C10H12N5O10P2 [cytosol]. Glucuronidated compound transport, encoded by Abcc1.
- H2O [cytosol] + Estrone 3-glucosiduronic acid [cytosol] + ATP C10H12N5O13P3 [cytosol] → Phosphate [cytosol] + H+ [cytosol] + ADP C10H12N5O10P2 [cytosol] + Estrone 3-glucosiduronic acid [extracellular]. ABC transporter, encoded by Abcc3 or Abcc3 or Abcc3.
- Estrone 3-sulfate [extracellular] + 2 Sodium [extracellular] → 2 Sodium [cytosol] + Estrone 3-sulfate [cytosol]. Estrone-3-sulfate transport via sodium cotransport, encoded by Slc10a1.
- Ethanol [extracellular] ⇌ Ethanol [cytosol]. Ethanol reversible transport, no gene assigned.
- Fe2+ [extracellular] → Fe2+ [cytosol]. Iron  II  transport, no gene assigned.
- D-Fructose [extracellular] + Sodium [extracellular] ⇌ Sodium [cytosol] + D-Fructose [cytosol]. D-fructose transport  via sodium cotransport, encoded by Slc5a9.
- III3Fuc-nLc6Cer [extracellular] ⇌ III3Fuc-nLc6Cer [cytosol]. Blood group intracellular transport, no gene assigned.
- Lea glycolipid [extracellular] ⇌ Lea glycolipid [cytosol]. Blood group intracellular transport, no gene assigned.
- (Gal)2 (GalNAc)1 (Glc)1 (GlcNAc)1 (LFuc)2 (Cer)1 [extracellular] ⇌ (Gal)2 (GalNAc)1 (Glc)1 (GlcNAc)1 (LFuc)2 (Cer)1 [cytosol]. Blood group intracellular transport, no gene assigned.
- IV3-a-NeuAc,III3-a-Fuc-nLc4Cer [extracellular] ⇌ IV3-a-NeuAc,III3-a-Fuc-nLc4Cer [cytosol]. Blood group intracellular transport, no gene assigned.
- IV3-a-Neu5Ac,III4-a-Fuc-Lc4Cer [extracellular] ⇌ IV3-a-Neu5Ac,III4-a-Fuc-Lc4Cer [cytosol]. Blood group intracellular transport, no gene assigned.
- Ley glycolipid [extracellular] ⇌ Ley glycolipid [cytosol]. Blood group intracellular transport, no gene assigned.
- V3Fuc,III3Fuc-nLc6Cer [extracellular] ⇌ V3Fuc,III3Fuc-nLc6Cer [cytosol]. Blood group intracellular transport, no gene assigned.
- (Gal)4 (Glc)1 (GlcNAc)3 (LFuc)3 (Cer)1 [extracellular] ⇌ (Gal)4 (Glc)1 (GlcNAc)3 (LFuc)3 (Cer)1 [cytosol]. Blood group intracellular transport, no gene assigned.
- (Gal)3 (Glc)1 (GlcNAc)2 (LFuc)3 (Cer)1 [extracellular] ⇌ (Gal)3 (Glc)1 (GlcNAc)2 (LFuc)3 (Cer)1 [cytosol]. Blood group intracellular transport, no gene assigned.
- Leb glycolipid [extracellular] ⇌ Leb glycolipid [cytosol]. Blood group intracellular transport, no gene assigned.
- Lacto-N-fucopentaosyl III ceramide [extracellular] ⇌ Lacto-N-fucopentaosyl III ceramide [cytosol]. Blood group intracellular transport, no gene assigned.
- (Gal)3 (Glc)1 (GlcNAc)1 (LFuc)2 (Cer)1 [extracellular] ⇌ (Gal)3 (Glc)1 (GlcNAc)1 (LFuc)2 (Cer)1 [cytosol]. Blood group intracellular transport, no gene assigned.
- Fucosyl galactosylgloboside (homo sapiens) [cytosol] ⇌ Fucosyl galactosylgloboside (homo sapiens) [extracellular]. Transport of Fucosyl Galactosylgloboside, no gene assigned.
- Gal-GlcNAc-Gal globoside (homo sapiens) [cytosol] ⇌ Gal-GlcNAc-Gal globoside (homo sapiens) [extracellular]. Transport of Gal-GlcNac-Gal Globoside, no gene assigned.
- (Gal)3 (Glc)1 (GlcNAc)1 (LFuc)1 (Cer)1 [extracellular] ⇌ (Gal)3 (Glc)1 (GlcNAc)1 (LFuc)1 (Cer)1 [cytosol]. Blood group intracellular transport, no gene assigned.
- (Gal)4 (Glc)1 (GlcNAc)2 (LFuc)1 (Cer)1 [extracellular] ⇌ (Gal)4 (Glc)1 (GlcNAc)2 (LFuc)1 (Cer)1 [cytosol]. Blood group intracellular transport, no gene assigned.
- (Gal)6 (Glc)1 (GlcNAc)3 (LFuc)2 (Cer)1 [extracellular] ⇌ (Gal)6 (Glc)1 (GlcNAc)3 (LFuc)2 (Cer)1 [cytosol]. Blood group intracellular transport, no gene assigned.
- Gal-Gal-Gal-Gal-Gal-Glc-Cer (homo sapiens) [cytosol] ⇌ Gal-Gal-Gal-Gal-Gal-Glc-Cer (homo sapiens) [extracellular]. Transport of Gal-Gal-Gal-Gal-Gal-Glc-Cer, no gene assigned.
- D-Galactose [extracellular] ⇌ D-Galactose [cytosol]. Galactose transport (uniport), encoded by Slc2a8 or Slc2a1 or Slc2a3 or Slc2a2 or Slc2a10.
- 2 H+ [extracellular] + D-Galactose [extracellular] ⇌ D-Galactose [cytosol] + 2 H+ [cytosol]. D-galactose transport  via proton symport, encoded by Slc5a1.
- Sodium [extracellular] + D-Galactose [extracellular] ⇌ D-Galactose [cytosol] + Sodium [cytosol]. Galactose transport via sodium symport, encoded by Slc5a9.
- 2 Sodium [extracellular] + D-Galactose [extracellular] ⇌ D-Galactose [cytosol] + 2 Sodium [cytosol]. Galactose transport via sodium symport, encoded by Slc5a1.
- D-Glucosamine [extracellular] ⇌ D-Glucosamine [cytosol]. Glucosamine transport (uniport), encoded by Slc2a1 or Slc2a4 or Slc2a2.
- Globoside (homo sapiens) [cytosol] ⇌ Globoside (homo sapiens) [extracellular]. Globoside transport, no gene assigned.
- GD1beta (homo sapiens) [cytosol] ⇌ GD1beta (homo sapiens) [extracellular]. Gd1b2 hs transport, no gene assigned.
- GD1c (homo sapiens) [cytosol] ⇌ GD1c (homo sapiens) [extracellular]. Gd1c hs  transport, no gene assigned.
- Glycochenodeoxycholate [extracellular] ⇌ Glycochenodeoxycholate [cytosol]. Bile acid intracellular transport, no gene assigned.
- D-Glucose [endoplasmic reticulum] → D-Glucose [extracellular]. Glucose transport via membrane vesicle, no gene assigned.
- D-Glucose [extracellular] + 2 H+ [extracellular] ⇌ D-Glucose [cytosol] + 2 H+ [cytosol]. D-glucose transport in via proton symport, encoded by Slc5a1.
- D-Glucose [extracellular] + Sodium [extracellular] ⇌ Sodium [cytosol] + D-Glucose [cytosol]. Glucose transport via sodium symport, encoded by Slc5a9 or Slc5a12 or Slc5a3 or Slc5a10 or Slc5a2.
- D-Glucose [extracellular] + 2 Sodium [extracellular] ⇌ 2 Sodium [cytosol] + D-Glucose [cytosol]. Glucose transport via sodium symport, encoded by Slc5a1.
- Glycerol [cytosol] ⇌ Glycerol [extracellular]. Glycerol transport via channel, no gene assigned.
- GP1c alpha (homo sapiens) [cytosol] ⇌ GP1c alpha (homo sapiens) [extracellular]. Gp1calpha hs transport, no gene assigned.
- GP1c (homo sapiens) [cytosol] ⇌ GP1c (homo sapiens) [extracellular]. Gp1c hs transport, no gene assigned.
- GQ1balpha (homo sapiens) [cytosol] ⇌ GQ1balpha (homo sapiens) [extracellular]. Gq1balpha hs transport, no gene assigned.
- GQ1b (homo sapiens) [cytosol] ⇌ GQ1b (homo sapiens) [extracellular]. Gq1b hs transport, no gene assigned.
- Guanosine [extracellular] ⇌ Guanosine [cytosol]. Guanosine facilated transport in cytosol, encoded by Slc29a2 or Slc29a1.
- Guanosine [extracellular] + Sodium [extracellular] → Sodium [cytosol] + Guanosine [cytosol]. Guanosine transport in via sodium symport, encoded by Slc28a2 or Slc28a3.
- Guanosine [extracellular] + 2 Sodium [extracellular] → 2 Sodium [cytosol] + Guanosine [cytosol]. Guanosine transport in via sodium (1:2) symport, encoded by Slc28a3.
- GT1a (homo sapiens) [cytosol] ⇌ GT1a (homo sapiens) [extracellular]. Gt1a hs transport, no gene assigned.
- Guanine [extracellular] ⇌ Guanine [cytosol]. Guanine transport, encoded by Slc29a2.
- Hydrogen peroxide [extracellular] ⇌ Hydrogen peroxide [cytosol]. Hydrogen peroxide transport via diffusion, no gene assigned.
- H2O [extracellular] ⇌ H2O [cytosol]. H2O transport via diffusion, encoded by Slc5a1.
- Umbelliferone; 7-Hydroxy-2H-1-Benzopyran-2-one [extracellular] ⇌ Umbelliferone; 7-Hydroxy-2H-1-Benzopyran-2-one [cytosol]. Xenobiotic transport, no gene assigned.
- 4,17 dihydroxy estradiol [cytosol] ⇌ 4,17 dihydroxy estradiol [extracellular]. Hydroxylated estrogen derivative transport, no gene assigned.
- Hexacosanoate n C260 C26H51O2 [extracellular] ⇌ Hexacosanoate n C260 C26H51O2 [cytosol]. Fatty acid transport via diffusion, no gene assigned.
- L-Histidine [extracellular] + Sodium [extracellular] → Sodium [cytosol] + L-Histidine [cytosol]. L-histidine transport in via sodium symport, encoded by Slc6a14 or Slc38a2.
- H+ [cytosol] + L-Histidine [extracellular] + 2 Sodium [extracellular] ⇌ 2 Sodium [cytosol] + L-Histidine [cytosol] + H+ [extracellular]. Histidine transport (Na, H coupled), encoded by Slc38a3.
- L-Histidine [extracellular] → L-Histidine [cytosol]. L-histidine transport via diffusion (extracellular to cytosol), encoded by Slc38a4.
- L-Homoserine [extracellular] + Sodium [extracellular] → Sodium [cytosol] + L-Homoserine [cytosol]. L-homoserine via sodium symport, encoded by Slc7a1 or Slc7a3 or Slc7a2.
- 4-Hydroxyphenylacetate [cytosol] ⇌ 4-Hydroxyphenylacetate [extracellular]. Hydroxyphenylacetate transport via diffusion, no gene assigned.
- Heptadecanoate C170 C17H33O2 [extracellular] ⇌ Heptadecanoate C170 C17H33O2 [cytosol]. Fatty acid transport via diffusion, no gene assigned.
- Heparan sulfate proteoglycan [Golgi] → Heparan sulfate proteoglycan [extracellular]. Heparan sulfate transport, golgi to extracellular, no gene assigned.